One subsystem of Achromobacter xylosoxidans GCA_001276315.1 (cristalzucsd/Achromobacter_xylosoxidans), a genome-scale metabolic model of Achromobacter xylosoxidans: 35 reactions and 32 genes.
The model file names no subsystems; reactions are grouped by the subsystem or pathway that their identifiers have in BiGG, VMH, KEGG or MetaCyc, so a group may be only a fragment of its pathway.

1. Acetylornithine deacetylase, EC 3.5.1.16, 3.5.1.14
   N2-Acetyl-L-ornithine + H2O → Acetate + Ornithine  (cytoplasm)
   Genes: G_KOQ57462__46__1 [KOQ57462.1] or G_KOQ54772__46__1 [KOQ54772.1]

2. Ornithine carbamoyltransferase, EC 2.1.3.3
   Carbamoyl phosphate + Ornithine ⇌ L-Citrulline + H+ + Phosphate  (cytoplasm)
   Genes: G_KOQ53011__46__1 [KOQ53011.1]

3. Argininosuccinate synthase, EC 6.3.4.5
   L-Citrulline + L-Aspartate + ATP → H+ + N(omega)-(L-Arginino)succinate + Diphosphate + AMP  (cytoplasm)
   Genes: G_KOQ52454__46__1 [KOQ52454.1]

4. Argininosuccinate lyase, EC 4.3.2.1
   N(omega)-(L-Arginino)succinate ⇌ L-Arginine + Fumarate  (cytoplasm)
   Genes: G_KOQ58536__46__1 [KOQ58536.1] or G_KOQ55021__46__1 [KOQ55021.1]

5. Arginine decarboxylase, EC 4.1.1.19
   H+ + L-Arginine → Agmatine + CO2  (cytoplasm)
   Genes: G_KOQ60484__46__1 [KOQ60484.1]

6. Agmatinase, EC 3.5.3.11
   H2O + Agmatine → Urea + Putrescine  (cytoplasm)
   Genes: G_KOQ58612__46__1 [KOQ58612.1]

7. Putrescine Transaminase, EC 2.6.1.29, 2.6.1.82
   2-Oxoglutarate + Putrescine → 4-Aminobutanal + L-Glutamate  (cytoplasm)
   Genes: G_KOQ53006__46__1 [KOQ53006.1]

8. Aminobutyraldehyde dehydrogenase, EC 1.2.1.19, 1.2.1.3, 1.2.1.-
   4-Aminobutanal + NAD+ + H2O → 2 H+ + 4-Aminobutanoate + NADH  (cytoplasm)
   Genes: G_KOQ57402__46__1 [KOQ57402.1]

9. 4-aminobutyrate transaminase, EC 2.6.1.19
   2-Oxoglutarate + 4-Aminobutanoate → L-Glutamate + Succinic semialdehyde  (cytoplasm)
   Genes: G_KOQ61207__46__1 [KOQ61207.1]

10. Acetylornithine transaminase, EC 2.6.1.11
   2-Oxoglutarate + N2-Acetyl-L-ornithine ⇌ N-Acetyl-L-glutamate 5-semialdehyde + L-Glutamate  (cytoplasm)
   Genes: G_KOQ58056__46__1 [KOQ58056.1] or G_KOQ53006__46__1 [KOQ53006.1]

11. N-acetyl-g-glutamyl-phosphate reductase, EC 1.2.1.38
   N-Acetyl-L-glutamate 5-semialdehyde + Phosphate + NADP+ ⇌ H+ + NADPH + N-Acetyl-L-glutamyl 5-phosphate  (cytoplasm)
   Genes: G_KOQ60976__46__1 [KOQ60976.1] or G_KOQ54487__46__1 [KOQ54487.1] or G_KOQ54487__46__1 [KOQ54487.1]

12. N-acetylglutamate synthase, EC 2.3.1.1
   Acetyl-CoA + L-Glutamate → H+ + N-Acetyl-L-glutamate + CoA  (cytoplasm)
   Genes: G_KOQ53663__46__1 [KOQ53663.1] or G_KOQ53663__46__1 [KOQ53663.1]

13. Acetylglutamate kinase, EC 2.7.2.8
   ATP + N-Acetyl-L-glutamate → ADP + N-Acetyl-L-glutamyl 5-phosphate  (cytoplasm)
   Genes: G_KOQ59804__46__1 [KOQ59804.1]

14. Glutamate 5-kinase, EC 2.7.2.11
   ATP + L-Glutamate → ADP + L-Glutamate 5-phosphate  (cytoplasm)
   Genes: G_KOQ59286__46__1 [KOQ59286.1]

15. Glutamate-5-semialdehyde dehydrogenase, EC 1.2.1.41
   H+ + NADPH + L-Glutamate 5-phosphate → Phosphate + NADP+ + L-Glutamate 5-semialdehyde  (cytoplasm)
   Genes: G_KOQ57109__46__1 [KOQ57109.1]

16. L-glutamate 5-semialdehyde dehydratase (spontaneous)
   L-Glutamate 5-semialdehyde → H+ + 1-Pyrroline-5-carboxylate + H2O  (cytoplasm)
   Genes: none (spontaneous)

17. 1-pyrroline-5-carboxylate dehydrogenase, EC 1.5.1.12, 1.2.1.88
   NAD+ + 1-Pyrroline-5-carboxylate + 2 H2O → H+ + L-Glutamate + NADH  (cytoplasm)
   Genes: G_KOQ55669__46__1 [KOQ55669.1]

18. Pyrroline-5-carboxylate reductase, EC 1.5.1.2
   2 H+ + 1-Pyrroline-5-carboxylate + NADPH → NADP+ + L-Proline  (cytoplasm)
   Genes: G_KOQ57556__46__1 [KOQ57556.1] or G_KOQ61146__46__1 [KOQ61146.1]

19. Proline dehydrogenase (q8)
   Ubiquinone-8 + L-Proline → H+ + Ubiquinol-8 + 1-Pyrroline-5-carboxylate  (cytoplasm)
   Genes: G_KOQ55669__46__1 [KOQ55669.1]

20. Succinate-semialdehyde dehydrogenase (NAD), EC 1.2.1.16, 1.2.1.24
   NAD+ + H2O + Succinic semialdehyde → 2 H+ + Succinate + NADH  (cytoplasm)
   Genes: G_KOQ61206__46__1 [KOQ61206.1]

21. Succinate-semialdehyde dehydrogenase (NADP), EC 1.2.1.79, 1.2.1.16
   NADP+ + H2O + Succinic semialdehyde → 2 H+ + Succinate + NADPH  (cytoplasm)
   Genes: G_KOQ61206__46__1 [KOQ61206.1]

22. Gamma-hydroxybutyrate dehydrogenase (NADH), EC 1.1.1.61
   H+ + NADH + Succinic semialdehyde ⇌ Gamma-hydroxybutyrate + NAD+  (cytoplasm)
   Genes: G_KOQ59217__46__1 [KOQ59217.1]

23. Spermidine synthase, EC 2.5.1.16
   S-Adenosylmethioninamine + Putrescine → H+ + 5-Methylthioadenosine + Spermidine  (cytoplasm)
   Genes: G_KOQ52425__46__1 [KOQ52425.1]

24. Spermidine acetyltransferase, EC 2.3.1.57
   Acetyl-CoA + Spermidine → H+ + N1-Acetylspermidine + CoA  (cytoplasm)
   Genes: G_KOQ58526__46__1 [KOQ58526.1]

25. Spermidine acetyltransferase (N8), EC 2.6.1.29, 2.3.1.57
   Acetyl-CoA + Spermidine → H+ + N8-Acetylspermidine + CoA  (cytoplasm)
   Genes: G_KOQ58526__46__1 [KOQ58526.1]

26. Glutathionylspermidine synthetase, EC 6.3.1.8, 6.3.1.9
   Reduced glutathione + ATP + Spermidine → H+ + ADP + Phosphate + Glutathionylspermidine  (cytoplasm)
   Genes: G_KOQ56015__46__1 [KOQ56015.1]

27. Glutathionylspermidine amidase, EC 3.5.1.-, 3.5.1.78
   Glutathionylspermidine + H2O → Reduced glutathione + Spermidine  (cytoplasm)
   Genes: G_KOQ56015__46__1 [KOQ56015.1]

28. Ornithine Decarboxylase, EC 4.1.1.17
   H+ + Ornithine → Putrescine + CO2  (cytoplasm)
   Genes: G_KOQ60484__46__1 [KOQ60484.1]

29. Succinylornithine transaminase, EC 2.6.1.81
   2-Oxoglutarate + N2-Succinyl-L-ornithine → N2-Succinyl-L-glutamate 5-semialdehyde + L-Glutamate  (cytoplasm)
   Genes: G_KOQ58056__46__1 [KOQ58056.1]

30. Succinylglutamic semialdehyde dehydrogenase, EC 1.2.1.71
   N2-Succinyl-L-glutamate 5-semialdehyde + NAD+ + H2O → 2 H+ + N2-Succinyl-L-glutamate + NADH  (cytoplasm)
   Genes: G_KOQ57609__46__1 [KOQ57609.1]

31. Carbamoyl-phosphate synthase (glutamine-hydrolysing), EC 6.3.5.5
   2 ATP + L-Glutamine + Bicarbonate + H2O → 2 H+ + 2 ADP + Phosphate + L-Glutamate + Carbamoyl phosphate  (cytoplasm)
   Genes: G_KOQ56976__46__1 [KOQ56976.1] and G_KOQ56977__46__1 [KOQ56977.1]

32. Arginine decarboxylase, EC 4.1.1.19
   H+ + L-Arginine → Agmatine + CO2  (periplasm)
   Genes: G_KOQ60484__46__1 [KOQ60484.1]

33. Aminopeptidase (pro-gly)
   L-Prolinylglycine + H2O → Glycine + L-Proline  (cytoplasm)
   Genes: G_KOQ59951__46__1 [KOQ59951.1] or G_KOQ55378__46__1 [KOQ55378.1]

34. Adenosylmethionine decarboxylase, EC 4.1.1.50
   H+ + S-Adenosyl-L-methionine → S-Adenosylmethioninamine + CO2  (cytoplasm)
   Genes: G_KOQ52421__46__1 [KOQ52421.1]

35. Aminopropylcadaverine synthase, EC 2.5.1.16
   1,5-Diaminopentane + S-Adenosylmethioninamine → H+ + 5-Methylthioadenosine + N-3-aminopropyl-1,5-diaminopentane  (cytoplasm)
   Genes: G_KOQ52425__46__1 [KOQ52425.1]

Subsystem: Arginine and proline metabolism